One subsystem of iIT341 (areias03/tmCOM), a genome-scale metabolic model of Helicobacter pylori 26695: 3 reactions and 1 gene.

reaction | equation | compartment | EC | gene rule | PMID
ornithine transaminase | Ornithine + 2-Oxoglutarate -> L-Glutamate 5-semialdehyde + L-Glutamate | cytosol | 2.6.1.13 | - | -
puta3 | L-Glutamate 5-semialdehyde + NAD+ + H2O -> 2 H+ + NADH + L-Glutamate | cytosol | 1.5.1.12 | HP0056 | -
_1-pyrroline-5-carboxylate dehydrogenase | NAD+ + 1-Pyrroline-5-carboxylate + 2 H2O -> H+ + NADH + L-Glutamate | cytosol | 1.5.1.12 | HP0056 | -

Subsystem: Glutamate Biosynthesis